Cardiolipin Biosynthesis CL(a-13:0/18:2(9Z,11Z)/i-15:0/i-21:0) (SMP0043498, PW044402)

Organism: Homo sapiens
Category: Disease

Summary
Cardiolipin (CL) is an important component of the inner mitochondrial membrane where it constitutes about 20% of the total lipid composition. It is essential for the optimal function of numerous enzymes that are involved in mitochondrial energy metabolism. (Wikipedia) Cardiolipin biosynthesis occurs mainly in the mitochondria, but there also exists an alternative synthesis route for CDP-diacylglycerol that takes place in the endoplasmic reticulum. This second route may supplement this pathway. All membrane-localized enzymes are coloured dark green in the image. First, dihydroxyacetone phosphate (or glycerone phosphate) from glycolysis is used by the cytosolic enzyme glycerol-3-phosphate dehydrogenase [NAD(+)] to synthesize sn-glycerol 3-phosphate. Second, the mitochondrial outer membrane enzyme glycerol-3-phosphate acyltransferase esterifies an acyl-group to the sn-1 position of sn-glycerol 3-phosphate to form 1-acyl-sn-glycerol 3-phosphate (lysophosphatidic acid or LPA). Third, the enzyme 1-acyl-sn-glycerol-3-phosphate acyltransferase converts LPA into phosphatidic acid (PA or 1,2-diacyl-sn-glycerol 3-phosphate) by esterifying an acyl-group to the sn-2 position of the glycerol backbone. PA is then transferred to the inner mitochondrial membrane to continue cardiolipin synthesis. Fourth, magnesium-dependent phosphatidate cytidylyltransferase catalyzes the conversion of PA into CDP-diacylglycerol. Fifth, CDP-diacylglycerol--glycerol-3-phosphate 3-phosphatidyltransferase synthesizes phosphatidylglycerophosphate (PGP). Sixth, phosphatidylglycerophosphatase and protein-tyrosine phosphatase dephosphorylates PGP to form phosphatidylglycerol (PG). Last, cardiolipin synthase catalyzes the synthesis of cardiolipin by transferring a phosphatidyl group from a second CDP-diacylglycerol to PG. It requires a divalent metal cation cofactor. Newly synthesized cardiolipins undergo remodeling, a process carried out by the enzyme tafazzin. A mutated tafazzin gene disrupts this post-synthetic remodeling and causes Barth syndrome (BTHS), an X-linked human disease (PMID: 16973164). BTHS patients seem to lack acyl specificity and consequently, many potential cardiolipin species can exist (PMID: 16226238).

Reactions
1. NADH + Dihydroxyacetone phosphate + Hydrogen Ion => NAD + Glycerol 3-phosphate; enzyme: Glycerol-3-phosphate dehydrogenase [NAD(+)], cytoplasmic (GPD1)
2. Anteisotridecanoyl-CoA + Glycerol 3-phosphate => Coenzyme A + LPA(a-13:0/0:0); enzyme: Glycerol-3-phosphate acyltransferase 1, mitochondrial (GPAM)
3. LPA(a-13:0/0:0) + (9Z,11Z)-Octadecadienoyl-CoA => Coenzyme A + PA(a-13:0/18:2(9Z,11Z)); enzyme: 1-acyl-sn-glycerol-3-phosphate acyltransferase epsilon (AGPAT5)
4. Cytidine triphosphate + PA(a-13:0/18:2(9Z,11Z)) => CDP-DG(a-13:0/18:2(9Z,11Z)) + Pyrophosphate; enzyme: Phosphatidate cytidylyltransferase 2 (CDS2); EC 2.7.7.41
5. CDP-DG(a-13:0/18:2(9Z,11Z)) + Glycerol 3-phosphate => Cytidine monophosphate + PGP(a-13:0/18:2(9Z,11Z)); enzyme: CDP-diacylglycerol--glycerol-3-phosphate 3-phosphatidyltransferase, mitochondrial (PGS1); EC 2.7.8.5
6. Water + PGP(a-13:0/18:2(9Z,11Z)) => PG(a-13:0/18:2(9Z,11Z)) + Phosphate; enzyme: Phosphatidylglycerophosphatase and protein-tyrosine phosphatase 1 (PTPMT1)
7. PG(a-13:0/18:2(9Z,11Z)) + CDP-DG(i-15:0/i-21:0) => Cytidine monophosphate + CL(a-13:0/18:2(9Z,11Z)/i-15:0/i-21:0); enzyme: Cardiolipin synthase (CRLS1)

Linked pathways
Glycolysis via Dihydroxyacetone phosphate

Proteins
Phosphatidate cytidylyltransferase 2 (CDS2, O95674); Cardiolipin synthase (CRLS1, Q9UJA2); CDP-diacylglycerol--glycerol-3-phosphate 3-phosphatidyltransferase, mitochondrial (PGS1, Q32NB8); Glycerol-3-phosphate acyltransferase 1, mitochondrial (GPAM, Q9HCL2); Glycerol-3-phosphate dehydrogenase [NAD(+)], cytoplasmic (GPD1, P21695); Phosphatidylglycerophosphatase and protein-tyrosine phosphatase 1 (PTPMT1, Q8WUK0); 1-acyl-sn-glycerol-3-phosphate acyltransferase epsilon (AGPAT5, Q9NUQ2)

Metabolites
(9Z,11Z)-Octadecadienoyl-CoA; Anteisotridecanoyl-CoA; CDP-DG(a-13:0/18:2(9Z,11Z)); CDP-DG(i-15:0/i-21:0); CL(a-13:0/18:2(9Z,11Z)/i-15:0/i-21:0); Coenzyme A; Cytidine monophosphate; Cytidine triphosphate; Dihydroxyacetone phosphate; Glycerol 3-phosphate; Hydrogen Ion; LPA(a-13:0/0:0); NAD; NADH; PA(a-13:0/18:2(9Z,11Z)); PG(a-13:0/18:2(9Z,11Z)); PGP(a-13:0/18:2(9Z,11Z)); Phosphate; Pyrophosphate; Water

References
PMID 16678169, PMID 21173190, PMID 22409430, PMID 18238778, PMID 16460752, PMID 24549054, PMID 7772607, PMID 14702039, PMID 17974005